Organism: Mus musculus
Category: Metabolite Pathway / Metabolic
Propagated by homology from SMP0033761

Summary:
A triglyceride (TG, triacylglycerol, TAG, or triacylglyceride) is an ester derived from glycerol and three fatty acids. Triglycerides are the main constituents of body fat in humans and other animals, as well as vegetable fat. They are also present in the blood to enable the bidirectional transference of adipose fat and blood glucose from the liver, and are a major component of human skin oils (Wikipedia). De novo biosynthesis of triglycerides is also known as the phosphatidic acid pathway, and it is mainly associated with the liver and adipose tissue. All membrane-localized enzymes are coloured dark green in the image. First, dihydroxyacetone phosphate (or glycerone phosphate) from glycolysis is used by the cytosolic enzyme glycerol-3-phosphate dehydrogenase [NAD(+)] to synthesize sn-glycerol 3-phosphate. Second, the mitochondrial outer membrane enzyme glycerol-3-phosphate acyltransferase esterifies an acyl-group to the sn-1 position of sn-glycerol 3-phosphate to form 1-acyl-sn-glycerol 3-phosphate (lysophosphatidic acid or LPA). The next three steps are localized to the endoplasmic reticulum membrane. The enzyme 1-acyl-sn-glycerol-3-phosphate acyltransferase converts LPA into phosphatidic acid (1,2-diacyl-sn-glycerol 3-phosphate) by esterifying an acyl-group to the sn-2 position of the glycerol backbone. Next, magnesium-dependent phosphatidate phosphatase catalyzes the conversion of phosphatidic acid into diacylglycerol. Last, the enzyme diacylglycerol O-acyltransferase synthesizes triacylglycerol from diacylglycerol and a fatty acyl-CoA.

Reactions and transport:
1. NADH + Dihydroxyacetone phosphate + Hydrogen Ion => NAD + Glycerol 3-phosphate; enzyme: Glycerol-3-phosphate dehydrogenase [NAD(+)], cytoplasmic (Gpd1)
2. Eicosanoyl-CoA + Glycerol 3-phosphate => Coenzyme A + LPA(20:0/0:0); enzyme: Glycerol-3-phosphate acyltransferase 1, mitochondrial (Gpam)
3. Transport: LPA(20:0/0:0) [Mitochondrial Outer Membrane] => LPA(20:0/0:0) [Endoplasmic Reticulum Membrane]
4. LPA(20:0/0:0) + Nonadecanoyl-CoA => Coenzyme A + PA(20:0/19:0); enzyme: 1-acyl-sn-glycerol-3-phosphate acyltransferase beta (Agpat2)
5. Water + PA(20:0/19:0) => DG(20:0/19:0/0:0) + Phosphate; enzyme: Phosphatidate phosphatase LPIN1 (Lpin1)
6. DG(20:0/19:0/0:0) + Anteisopentadecanoyl-CoA => TG(20:0/19:0/a-15:0) + Coenzyme A; enzyme: Diacylglycerol O-acyltransferase 1 (Dgat1)

Linked pathways:
Glycolysis via Dihydroxyacetone phosphate

Proteins:
Diacylglycerol O-acyltransferase 1 (Dgat1, Q9Z2A7); Glycerol-3-phosphate acyltransferase 1, mitochondrial (Gpam, Q61586); Phosphatidate phosphatase LPIN1 (Lpin1, Q91ZP3); 1-acyl-sn-glycerol-3-phosphate acyltransferase beta (Agpat2, Q8K3K7); Glycerol-3-phosphate dehydrogenase [NAD(+)], cytoplasmic (Gpd1, P13707)

Metabolites:
Anteisopentadecanoyl-CoA; Coenzyme A; DG(20:0/19:0/0:0); Dihydroxyacetone phosphate; Eicosanoyl-CoA; Glycerol 3-phosphate; Hydrogen Ion; LPA(20:0/0:0); NAD; NADH; Nonadecanoyl-CoA; PA(20:0/19:0); Phosphate; TG(20:0/19:0/a-15:0); Water

References:
PMID 8944226, PMID 3027100, PMID 3755721, PMID 3015943, PMID 11792863, PMID 11138012, PMID 16141072

Pathway: De Novo Triacylglycerol Biosynthesis TG(20:0/19:0/a-15:0) (SMP0101894, PW102934)